Folate biosynthesis in [Arthrobacter] sp. ATCC 21022
Subsystem of KBase model GCF_001542565.1, a genome-scale metabolic model of [Arthrobacter] sp. ATCC 21022. It holds 13 reactions and 8 genes.
The model file names no subsystems; reactions are grouped by the subsystem or pathway that their identifiers have in BiGG, VMH, KEGG or MetaCyc, so a group may be only a fragment of its pathway.

1. chorismate:L-glutamine aminotransferase, EC 2.6.1.85
   L-Glutamine + Chorismate <=> L-Glutamate + ADC  (cytosol)
   Genes: AUT26_RS00125 or AUT26_RS00125 or AUT26_RS17405

2. 7,8-dihydropteroate:L-glutamate ligase (ADP-forming), EC 6.3.2.12, 6.3.2.17
   ATP + L-Glutamate + Dihydropteroate => ADP + Phosphate + H+ + Dihydrofolate  (cytosol)
   Genes: AUT26_RS11730

3. Tetrahydrofolate:L-glutamate gamma-ligase (ADP-forming), EC 6.3.2.17
   ATP + L-Glutamate + Tetrahydrofolate => ADP + Phosphate + H+ + THF-L-glutamate  (cytosol)
   Genes: AUT26_RS11730

4. 4-amino-4-deoxychorismate pyruvate-lyase, EC 4.1.3.38
   ADC => Pyruvate + H+ + ABEE  (cytosol)
   Genes: AUT26_RS17415

5. 2-amino-4-hydroxy-6-hydroxymethyl-7,8-dihydropteridine-diphosphate:4-aminobenzoate 2-amino-4-hydroxydihydropteridine-6-methenyltransferase, EC 2.5.1.15
   ABEE + 2-Amino-4-hydroxy-6-hydroxymethyl-7-8-dihydropteridinediphosphate => PPi + H+ + Dihydropteroate  (cytosol)
   Genes: AUT26_RS00575

6. 2-amino-4-hydroxy-6-hydroxymethyl-7,8-dihydropteridine:4-aminobenzoate 2-amino-4-hydroxydihydropteridine-6-methenyltransferase, EC 2.5.1.15
   ABEE + 6-hydroxymethyl dihydropterin <=> H2O + Dihydropteroate  (cytosol)
   Genes: AUT26_RS00575

7. GTP 8,9-hydrolase, EC 3.5.4.16
   H2O + GTP => Formamidopyrimidine nucleoside triphosphate  (cytosol)
   Genes: AUT26_RS00570

8. formamidopyrimidine nucleoside triphosphate amidohydrolase, EC 3.5.4.16
   H2O + Formamidopyrimidine nucleoside triphosphate <=> Formate + H+ + 2,5-Diaminopyrimidine nucleoside triphosphate  (cytosol)
   Genes: AUT26_RS00570

9. 2,5-Diaminopyrimidine nucleoside triphosphate mutase, EC 3.5.4.16
   2,5-Diaminopyrimidine nucleoside triphosphate <=> 2,5-Diamino-6-(5'-triphosphoryl-3',4'-trihydroxy-2'-oxopentyl)- amino-4-oxopyrimidine  (cytosol)
   Genes: AUT26_RS00570

10. 2-Amino-4-hydroxy-6-(erythro-1,2,3-trihydroxypropyl) dihydropteridine triphosphate hydrolase, EC 3.5.4.16
   2,5-Diamino-6-(5'-triphosphoryl-3',4'-trihydroxy-2'-oxopentyl)- amino-4-oxopyrimidine => H2O + 7,8-Dihydroneopterin 3'-triphosphate  (cytosol)
   Genes: AUT26_RS00570

11. 2-Amino-4-hydroxy-6-(erythro-1,2,3-trihydroxypropyl) dihydropteridine triphosphate phosphohydrolase (alkaline optimum), EC 3.1.3.1
   3 H2O + 7,8-Dihydroneopterin 3'-triphosphate => 3 Phosphate + 3 H+ + Dihydroneopterin  (cytosol)

12. 2-amino-4-hydroxy-6-(D-erythro-1,2,3-trihydroxypropyl)-7,8-dihydropteridine glycolaldehyde-lyase, EC 4.1.2.25
   Dihydroneopterin <=> Glycolaldehyde + 6-hydroxymethyl dihydropterin  (cytosol)
   Genes: AUT26_RS00580

13. ATP:2-amino-4-hydroxy-6-hydroxymethyl-7,8-dihydropteridine 6'-pyrophosphotransferase, EC 2.7.6.3
   ATP + 6-hydroxymethyl dihydropterin <=> AMP + H+ + 2-Amino-4-hydroxy-6-hydroxymethyl-7-8-dihydropteridinediphosphate  (cytosol)
   Genes: AUT26_RS00585